filtered-Reactions.tbl (DriesClose/Validation-PaRMMoSaHN): sphingosine and sphingosine-1-phosphate metabolism
Organism: an organism or community that the file does not name
59 reactions and 2 genes.

reaction | equation | compartment | EC | gene rule | PMID
2,5-dioxopentanoate:NADP+ 5-oxidoreductase | H2O + NADP + 2,5-Dioxopentanoate <=> 2 H+ + 2-Oxoglutarate + NADPH | cytosol | 1.2.1.3, 1.1.1.70 | EGBHEG_12345 | -
Acetaldehyde:NAD+ oxidoreductase | H2O + NAD + Acetaldehyde => 2 H+ + NADH + Acetate | cytosol | 1.2.1.3, 1.1.1.70 | EGBHEG_12345 | -
3-aminopropanal:NAD+ oxidoreductase | 2 H+ + NADH + beta-Alanine <=> H2O + NAD + 3-Aminopropanal | cytosol | 1.2.1.3, 1.1.1.70 | EGBHEG_12345 | -
Butanoate:CoA ligase (AMP-forming) | ATP + CoA + Butyrate => PPi + H+ + AMP + Butyryl-CoA | cytosol | 6.2.1.3 | - | -
Palmitate:CoA ligase (AMP-forming) | ATP + CoA + Palmitate => PPi + H+ + AMP + Palmitoyl-CoA | cytosol | 6.2.1.3 | - | -
D-Glyceraldehyde:NAD+ oxidoreductase | H2O + NAD + D-Glyceraldehyde => 2 H+ + NADH + Glycerate | cytosol | 1.2.1.3, 1.1.1.70 | EGBHEG_12345 | -
4-Aminobutyraldehyde:NAD+ oxidoreductase | H2O + NADP + 4-Aminobutanal => 2 H+ + NADPH + GABA | cytosol | 1.2.1.3, 1.1.1.70 | EGBHEG_12345 | -
hexadecanal:NADP+ delta2-oxidoreductase | H+ + NADPH + 2-trans-Hexadecenal => NADP + Hexadecanal | cytosol | 1.3.1.27 | EGBHEG_01880 | -
4-aminobutanal:NAD+ 1-oxidoreductase | H2O + NAD + 4-Aminobutanal => 2 H+ + NADH + GABA | cytosol | 1.2.1.3, 1.1.1.70 | EGBHEG_12345 | -
Indole-3-acetaldehyde:NAD+ oxidoreductase | H2O + NAD + Indoleacetaldehyde <=> 2 H+ + NADH + Indoleacetate | cytosol | 1.2.1.3, 1.1.1.70 | EGBHEG_12345 | -
2-Propyn-1-al:NAD+ oxidoreductase | H2O + NAD + 2-Propyn-1-al <=> 2 H+ + NADH + Propynoate | cytosol | 1.2.1.3, 1.1.1.70 | EGBHEG_12345 | -
D-Glucuronolactone:NAD+ oxidoreductase | 2 H2O + NAD + Glucurone => 3 H+ + NADH + D-Glucarate | cytosol | 1.2.1.3, 1.1.1.70 | EGBHEG_12345 | -
4-Trimethylammoniobutanal:NAD+ 1-oxidoreductase | H2O + NAD + 4-Trimethylammoniobutanal <=> 2 H+ + NADH + gamma-butyrobetaine | cytosol | 1.2.1.3, 1.1.1.70 | EGBHEG_12345 | -
3,4-Dihydroxyphenylacetaldehyde:NAD+ oxidoreductase | H2O + NAD + Protocatechuatealdehyde <=> 2 H+ + NADH + Homoprotocatechuate | cytosol | 1.2.1.3, 1.1.1.70 | EGBHEG_12345 | -
(S)-Methylmalonate semialdehyde:NAD+ oxidoreductase | H2O + NAD + 3-Oxo-2-methylpropanoate <=> 2 H+ + NADH + Methylmalonate | cytosol | 1.2.1.3, 1.1.1.70 | EGBHEG_12345 | -
Imidazole acetaldehyde:NAD+ oxidoreductase | H2O + NAD + Imidazole acetaldehyde <=> 2 H+ + NADH + 4-Imidazoleacetate | cytosol | 1.2.1.3, 1.1.1.70 | EGBHEG_12345 | -
3alpha,7alpha-Dihydroxy-5beta-cholestan-26-al:NAD+ oxidoreductase | H2O + NAD + 3alpha,7alpha-Dihydroxy-5beta-cholestan-26-al <=> 2 H+ + NADH + 3alpha,7alpha-Dihydroxy-5beta-cholestanate | cytosol | 1.2.1.3, 1.1.1.70 | EGBHEG_12345 | -
3,4-Dihydroxymandelaldehyde:NAD+ oxidoreductase | H2O + NAD + 3,4-Dihydroxymandelaldehyde <=> 2 H+ + NADH + Dihydroxymandelic acid | cytosol | 1.2.1.3, 1.1.1.70 | EGBHEG_12345 | -
3-Methoxy-4-hydroxyphenylglycolaldehyde:NAD+ oxidoreductase | H2O + NAD + 3-Methoxy-4-hydroxyphenylglycolaldehyde <=> 2 H+ + NADH + Vanillylmandelic acid | cytosol | 1.2.1.3, 1.1.1.70 | EGBHEG_12345 | -
5-Hydroxyindoleacetaldehyde:NAD+ oxidoreductase | H2O + NAD + 5-Hydroxyindoleacetaldehyde <=> 2 H+ + NADH + 5-Hydroxyindoleacetate | cytosol | 1.2.1.3, 1.1.1.70 | EGBHEG_12345 | -
N4-Acetylaminobutanal:NAD+ oxidoreductase | H2O + NAD + N4-Acetylaminobutanal <=> 2 H+ + NADH + 4-Acetamidobutanoate | cytosol | 1.2.1.3, 1.1.1.70 | EGBHEG_12345 | -
Chloroacetaldehyde:NAD+ oxidoreductase | H2O + NAD + 2-Chloroethanal <=> 2 H+ + NADH + Chloroacetic acid | cytosol | 1.2.1.3, 1.1.1.70 | EGBHEG_12345 | -
Aldehyde:NAD+ oxidoreductase | H2O + NAD + Perillaldehyde <=> 2 H+ + NADH + Perillic acid | cytosol | 1.2.1.3, 1.1.1.70 | EGBHEG_12345 | -
FACOAL140(ISO) | ATP + CoA + fa1 => PPi + AMP + fa1coa | cytosol | 6.2.1.3 | - | -
FACOAL150(anteiso) | ATP + CoA + fa4 => PPi + AMP + fa4coa | cytosol | 6.2.1.3 | - | -
FACOAL150(ISO) | ATP + CoA + fa3 => PPi + AMP + fa3coa | cytosol | 6.2.1.3 | - | -
FACOAL160(ISO) | ATP + CoA + fa6 => PPi + AMP + fa6coa | cytosol | 6.2.1.3 | - | -
FACOAL170(anteiso) | ATP + CoA + fa12 => PPi + AMP + fa12coa | cytosol | 6.2.1.3 | - | -
FACOAL170(ISO) | ATP + CoA + fa11 => PPi + AMP + fa11coa | cytosol | 6.2.1.3 | - | -
acyl-coenzyme A ligase | ATP + CoA + Myristic acid => PPi + H+ + AMP + Myristoyl-CoA | cytosol | 6.2.1.3 | - | -
fatty-acid-CoA ligase (decanoate transport via vectoral Co-A coupling) | ATP [cytosol] + CoA [cytosol] + H+ [extracellular space] + Decanoate [extracellular space] => PPi [cytosol] + 2 H+ [cytosol] + AMP [cytosol] + Decanoyl-CoA [cytosol] | several | 6.2.1.3 | - | -
fatty-acid-CoA ligase (dodecanoate transport via vectoral Co-A coupling) | ATP [cytosol] + CoA [cytosol] + H+ [extracellular space] + ddca [extracellular space] => PPi [cytosol] + 2 H+ [cytosol] + AMP [cytosol] + Lauroyl-CoA [cytosol] | several | 6.2.1.3 | - | -
fatty-acid-CoA ligase (tetradecanoate transport via vectoral Co-A coupling) | ATP [cytosol] + CoA [cytosol] + H+ [extracellular space] + Myristic acid [extracellular space] => PPi [cytosol] + 2 H+ [cytosol] + AMP [cytosol] + Myristoyl-CoA [cytosol] | several | 6.2.1.3 | - | -
fatty-acid-CoA ligase (tetradecenoate transport via vectoral Co-A coupling) | ATP [cytosol] + CoA [cytosol] + H+ [extracellular space] + tetradecenoate [extracellular space] => PPi [cytosol] + H+ [cytosol] + AMP [cytosol] + Tetradecenoyl-CoA [cytosol] | several | 6.2.1.3 | - | -
fatty-acid-CoA ligase (hexadecanoate transport via vectoral Co-A coupling) | ATP [cytosol] + CoA [cytosol] + H+ [extracellular space] + Palmitate [extracellular space] => PPi [cytosol] + 2 H+ [cytosol] + AMP [cytosol] + Palmitoyl-CoA [cytosol] | several | 6.2.1.3 | - | -
fatty-acid-CoA ligase (hexadecenoate transport via vectoral Co-A coupling) | ATP [cytosol] + CoA [cytosol] + H+ [extracellular space] + hexadecenoate [extracellular space] => PPi [cytosol] + H+ [cytosol] + AMP [cytosol] + Hexadecenoyl-CoA [cytosol] | several | 6.2.1.3 | - | -
fatty-acid-CoA ligase (octadecanoate transport via vectoral Co-A coupling) | ATP [cytosol] + CoA [cytosol] + H+ [extracellular space] + ocdca [extracellular space] => PPi [cytosol] + 2 H+ [cytosol] + AMP [cytosol] + strcoa [cytosol] | several | 6.2.1.3 | - | -
fatty-acid-CoA ligase (octadecenoate transport via vectoral Co-A coupling) | ATP [cytosol] + CoA [cytosol] + H+ [extracellular space] + octadecenoate [extracellular space] => PPi [cytosol] + H+ [cytosol] + AMP [cytosol] + Octadecenoyl-CoA [cytosol] | several | 6.2.1.3 | - | -
fatty-acid-CoA ligase (hexanoate transport via vectoral Co-A coupling) | ATP [cytosol] + CoA [cytosol] + H+ [extracellular space] + Hexanoate [extracellular space] => PPi [cytosol] + 2 H+ [cytosol] + AMP [cytosol] + Hexanoyl-CoA [cytosol] | several | 6.2.1.3 | - | -
fatty-acid-CoA ligase (octanoate transport via vectoral Co-A coupling) | ATP [cytosol] + CoA [cytosol] + H+ [extracellular space] + octanoate [extracellular space] => PPi [cytosol] + 2 H+ [cytosol] + AMP [cytosol] + Octanoyl-CoA [cytosol] | several | 6.2.1.3 | - | -
fatty-acid--CoA ligase (octadecynoate) | ATP + CoA + octadecynoate => PPi + AMP + Octadecynoyl-CoA | cytosol | 6.2.1.3 | - | -
acyl-coenzyme A ligase | ATP + CoA + ocdca => PPi + H+ + AMP + strcoa | cytosol | 6.2.1.3 | - | -
acyl-coenzyme A ligase | ATP + CoA + ddca => PPi + H+ + AMP + Lauroyl-CoA | cytosol | 6.2.1.3 | - | -
fatty-acid--CoA ligase (decanoate), peroxisomal | ATP + CoA + Decanoate => PPi + H+ + AMP + Decanoyl-CoA | cytosol | 6.2.1.3 | - | -
1-octanal dehydrogenase (NAD+) | H2O + NAD + octanal <=> 2 H+ + NADH + octanoate | cytosol | 1.2.1.3, 1.1.1.70 | EGBHEG_12345 | -
octanoyl-CoA ligase | ATP + CoA + octanoate => PPi + H+ + AMP + Octanoyl-CoA | cytosol | 6.2.1.3 | - | -
fatty aldehyde dehydrogenase | H2O + NAD + 1-Octanal <=> 2 H+ + NADH + octanoate | cytosol | 1.2.1.3, 1.1.1.70 | EGBHEG_12345 | -
fatty-acid--CoA ligase (Iso-C16:1) | ATP + CoA + Fatty acid (Iso-C16:1) <=> PPi + H+ + AMP + Iso-C16:1 CoA | cytosol | 6.2.1.3 | - | -
fatty-acid--CoA ligase (anteiso-C17:1) | ATP + CoA + Fatty acid (Anteiso-C17:1) <=> PPi + H+ + AMP + Anteiso-C17:1 CoA | cytosol | 6.2.1.3 | - | -
fatty-acid--CoA ligase (Iso-C17:1) | ATP + CoA + Fatty acid (Iso-C17:1) <=> PPi + H+ + AMP + Iso-C17:1 CoA | cytosol | 6.2.1.3 | - | -
fatty-acid--CoA ligase (Iso-C14:0) | ATP + CoA + fa1 => PPi + AMP + Iso-C14:0 CoA | cytosol | 6.2.1.3 | - | -
fatty-acid--CoA ligase (anteiso-C15:0) | ATP + CoA + fa4 => PPi + AMP + Anteiso-C15:0 CoA | cytosol | 6.2.1.3 | - | -
fatty-acid--CoA ligase (Iso-C15:0) | ATP + CoA + fa3 => PPi + AMP + Iso-C15:0 CoA | cytosol | 6.2.1.3 | - | -
fatty-acid--CoA ligase (Iso-C16:0) | ATP + CoA + fa6 => PPi + AMP + Iso-C16:0 CoA | cytosol | 6.2.1.3 | - | -
fatty-acid--CoA ligase (Iso-C17:0) | ATP + CoA + fa11 => PPi + AMP + Iso-C17:0 CoA | cytosol | 6.2.1.3 | - | -
acyl coa transferase (c18:1(c9)) | ATP + CoA + Oleate => PPi + H+ + AMP + cis-octadec-9-enoyl-coa | cytosol | 6.2.1.3 | - | -
aldehyde dehydrogenase, putative / antiquitin, putative | H2O + NADP + Acetaldehyde => 2 H+ + NADPH + Acetate | cytosol | 1.2.1.3, 1.1.1.70 | EGBHEG_12345 | -
3-Butyn-1-al:NAD+ oxidoreductase | H2O + NAD + 3-Butyn-1-al <=> 2 H+ + NADH + 3-Butynoate | cytosol | 1.2.1.3, 1.1.1.70 | EGBHEG_12345 | -
ALDEHYDE DEHYDROGENASE | H2O + NAD + 2-Oxopropanal => 2 H+ + Pyruvate + NADH | cytosol | 1.2.1.3, 1.1.1.70 | EGBHEG_12345 | -